AGORA2 Streptococcus pneumoniae MNZ41: Glycine, serine, alanine, and threonine metabolism
Organism: Streptococcus pneumoniae MNZ41
11 reactions and 9 genes.

reaction | equation | compartment | EC | gene rule | PMID
aspartate kinase, irreversible | L-aspartate + ATP -> 4-Phospho-L-aspartate + ADP | cytosol | - | 1315310.3.1027.peg | -
aspartate-semialdehyde dehydrogenase | L-Aspartate 4-semialdehyde + Nicotinamide adenine dinucleotide phosphate + hydrogenphosphate <-> 4-Phospho-L-aspartate + proton + Nicotinamide adenine dinucleotide phosphate - reduced | cytosol | 1.2.1.11 | 1315310.3.1376_2.peg | -
homoserine dehydrogenase (NADH) | L-homoserine + Nicotinamide adenine dinucleotide <-> L-Aspartate 4-semialdehyde + proton + Nicotinamide adenine dinucleotide - reduced | cytosol | 1.1.1.3 | 1315310.3.233.peg | -
homoserine dehydrogenase (NADPH) | L-homoserine + Nicotinamide adenine dinucleotide phosphate <-> L-Aspartate 4-semialdehyde + proton + Nicotinamide adenine dinucleotide phosphate - reduced | cytosol | 1.1.1.3 | 1315310.3.233.peg | -
homoserine kinase | ATP + L-homoserine -> ADP + proton + O-phosphonato-L-homoserine(2-) | cytosol | 2.7.1.39 | 1315310.3.232_6.peg | -
Threonine Synthase | Water + O-phosphonato-L-homoserine(2-) -> hydrogenphosphate + L-threonine | cytosol | 4.2.3.1 | 1315310.3.974.peg | -
L-Threonine Deaminase | L-threonine -> 2-Oxobutanoate + Ammonium | cytosol | 4.3.1.19 | 1315310.3.283_1.peg | -
3-Phospho-D-glycerateNAD+ 2-oxidoreductase | 3-Phospho-D-glycerate + Nicotinamide adenine dinucleotide <-> 3-phosphonatooxypyruvate(3-) + proton + Nicotinamide adenine dinucleotide - reduced | cytosol | 1.1.1.95 | - | -
Phosphoserine Transaminase | 3-phosphonatooxypyruvate(3-) + L-glutamate -> 2-Oxoglutarate + O-Phospho-L-serine | cytosol | 2.6.1.52 | - | -
Phosphoserine Phosphatase (L-Serine) | Water + O-Phospho-L-serine -> hydrogenphosphate + L-serine | cytosol | 3.1.3.3 | 1315310.3.1647_4.peg or 1315310.3.2153_4.peg | -
Glycine Hydroxymethyltransferase, Reversible | L-serine + 5,6,7,8-Tetrahydrofolate <-> Glycine + Water + 5,10-Methylenetetrahydrofolate | cytosol | 2.1.2.1 | 1315310.3.1367.peg | -

Genes: 1315310.3.1376_2.peg, 1315310.3.1027.peg, 1315310.3.1367.peg, 1315310.3.233.peg, 1315310.3.232_6.peg, 1315310.3.1647_4.peg, 1315310.3.2153_4.peg, 1315310.3.283_1.peg, 1315310.3.974.peg